Cardiolipin Biosynthesis CL(i-14:0/a-13:0/i-15:0/i-20:0)[rac] (SMP0409660)

Organism: Mus musculus
Category: Metabolite Pathway / Metabolic

Description
Cardiolipin (CL) is an important component of the inner mitochondrial membrane where it constitutes about 20% of the total lipid composition. It is essential for the optimal function of numerous enzymes that are involved in mitochondrial energy metabolism (Wikipedia). Cardiolipin biosynthesis occurs mainly in the mitochondria, but there also exists an alternative synthesis route for CDP-diacylglycerol that takes place in the endoplasmic reticulum. This second route may supplement this pathway. All membrane-localized enzymes are coloured dark green in the image. First, dihydroxyacetone phosphate (or glycerone phosphate) from glycolysis is used by the cytosolic enzyme glycerol-3-phosphate dehydrogenase [NAD(+)] to synthesize sn-glycerol 3-phosphate. Second, the mitochondrial outer membrane enzyme glycerol-3-phosphate acyltransferase esterifies an acyl-group to the sn-1 position of sn-glycerol 3-phosphate to form 1-acyl-sn-glycerol 3-phosphate (lysophosphatidic acid or LPA). Third, the enzyme 1-acyl-sn-glycerol-3-phosphate acyltransferase converts LPA into phosphatidic acid (PA or 1,2-diacyl-sn-glycerol 3-phosphate) by esterifying an acyl-group to the sn-2 position of the glycerol backbone. PA is then transferred to the inner mitochondrial membrane to continue cardiolipin synthesis. Fourth, magnesium-dependent phosphatidate cytidylyltransferase catalyzes the conversion of PA into CDP-diacylglycerol. Fifth, CDP-diacylglycerol--glycerol-3-phosphate 3-phosphatidyltransferase synthesizes phosphatidylglycerophosphate (PGP). Sixth, phosphatidylglycerophosphatase and protein-tyrosine phosphatase dephosphorylates PGP to form phosphatidylglycerol (PG). Last, cardiolipin synthase catalyzes the synthesis of cardiolipin by transferring a phosphatidyl group from a second CDP-diacylglycerol to PG. It requires a divalent metal cation cofactor.

References
PMID 3027100, PMID 3755721, PMID 3015943, PMID 1721057, PMID 16682971, PMID 16141072